Valine, leucine and isoleucine degradation in Bacillus subtilis (strain 168)
Subsystem of Path2Models BMID000000141836, a genome-scale metabolic model of Bacillus subtilis (strain 168). It holds 27 reactions and 34 genes.
The model assigns no subsystems; reactions are grouped by the KEGG pathway of their KEGG reaction, so a group may be only a fragment of its pathway. Arrows are two-way because the pipeline did not curate directions.

reaction | equation | compartment | EC | gene rule | PMID
MNXR3946_i: succinyl-CoA:acetoacetate CoA-transferase | acetoacetate + succinyl-CoA(5-) ⇌ acetoacetyl-CoA(4-) + succinate(2-) | intracellular | 2.8.3.5 | scoB [BSU38980] or scoA [BSU38990] | -
MNXR341_i: Acetyl-CoA:acetyl-CoA C-acetyltransferase | CoA + acetoacetyl-CoA(4-) ⇌ 2 acetyl-CoA(4-) | intracellular | 2.3.1.16, 2.3.1.9 | yhfS [BSU10350] or mmgA [BSU24170] | -
MNXR2984_i: (S)-3-hydroxy-3-methylglutaryl-CoA acetoacetate-lyase (acetyl-CoA-forming) | acetoacetate + acetyl-CoA(4-) ⇌ (3S)-3-hydroxy-3-methylglutaryl-CoA(5-) | intracellular | 4.1.3.4 | ldeG [BSU18230] | -
MNXR342_i: acetyl-CoA:propanoyl-CoA 2-C-acetyltransferase | CoA + 2-methylacetoacetyl-CoA(4-) ⇌ acetyl-CoA(4-) + propionyl-CoA(4-) | intracellular | 2.3.1.16, 2.3.1.9 | fadA [BSU32830] | -
MNXR4384_i: Propanoyl-CoA:carbon-dioxide ligase (ADP-forming) | H(+) + (S)-methylmalonyl-CoA(5-) + ADP + phosphate ⇌ ATP + bicarbonate + propionyl-CoA(4-) | intracellular | 6.4.1.3 | yqjD [BSU23920] | -
MNXR3609_i: (S)-Methylmalonate semialdehyde:NAD+ oxidoreductase (CoA-propanoylating) | CoA + NAD(+) + (S)-methylmalonate semialdehyde ⇌ NADH(2-) + CO(2) + propionyl-CoA(4-) | intracellular | 1.2.1.27 | iolA [BSU39760] | -
MNXR60447_i: R07603 | 2 H(+) + (S)-3-methyl-2-oxovalerate + Thiamine diphosphate ⇌ CO(2) + 2-Methyl-1-hydroxybutyl-TPP | intracellular | 1.2.4.4 | bkdAB [BSU24040] or bkdAA [BSU24050] or acoL [BSU08090] or pdhD [BSU14610] or bkdB [BSU24030] or lpdV [BSU24060] | -
MNXR60448_i: R07604 | H(+) + [Dihydrolipoyllysine-residue (2-methylpropanoyl)transferase] S-(2-methylbutanoyl)dihydrolipoyllysine + Thiamine diphosphate ⇌ 2-Methyl-1-hydroxybutyl-TPP + Enzyme N6-(lipoyl)lysine | intracellular | 1.2.4.4 | bkdAB [BSU24040] or bkdAA [BSU24050] or acoL [BSU08090] or pdhD [BSU14610] or bkdB [BSU24030] or lpdV [BSU24060] | -
MNXR60456_i: enzyme N6-(dihydrolipoyl)lysine:NAD+ oxidoreductase | H(+) + NADH(2-) + Enzyme N6-(lipoyl)lysine ⇌ dihydrolipoylprotein + NAD(+) | intracellular | 1.8.1.4 | acoL [BSU08090] or pdhD [BSU14610] or lpdV [BSU24060] or odhB [BSU19360] or odhA [BSU19370] or bkdB [BSU24030] or bkdAB [BSU24040] or bkdAA [BSU24050] or acoA [BSU08060] or acoB [BSU08070] or acoC [BSU08080] or pdhA [BSU14580] or pdhB [BSU14590] or pdhC [BSU14600] | -
MNXR59455_i: (S)-2-methylbutanoyl-CoA:enzyme N6-(dihydrolipoyl)lysine S-(2-methylbutanoyl)transferase | dihydrolipoylprotein + 2-methylbutanoyl-CoA ⇌ CoA + [Dihydrolipoyllysine-residue (2-methylpropanoyl)transferase] S-(2-methylbutanoyl)dihydrolipoyllysine | intracellular | 2.3.1.168 | bkdB [BSU24030] or acoL [BSU08090] or pdhD [BSU14610] or bkdAB [BSU24040] or bkdAA [BSU24050] or lpdV [BSU24060] | -
MNXR15106_i: 2-methylpropanoyl-CoA:enzyme N6-(dihydrolipoyl)lysine S-(2-methylpropanoyl)transferase | dihydrolipoylprotein + isobutyryl-CoA ⇌ CoA + [Dihydrolipoyllysine-residue (2-methylpropanoyl)transferase] S-(2-methylpropanoyl)dihydrolipoyllysine | intracellular | 2.3.1.168 | bkdB [BSU24030] | -
MNXR60444_i: R07600 | H(+) + [Dihydrolipoyllysine-residue (2-methylpropanoyl)transferase] S-(2-methylpropanoyl)dihydrolipoyllysine + Thiamine diphosphate ⇌ 2-Methyl-1-hydroxypropyl-TPP + Enzyme N6-(lipoyl)lysine | intracellular | 1.2.4.4 | bkdAB [BSU24040] or bkdAA [BSU24050] | -
MNXR60443_i: R07599 | 2 H(+) + 3-methyl-2-oxobutanoate + Thiamine diphosphate ⇌ CO(2) + 2-Methyl-1-hydroxypropyl-TPP | intracellular | 1.2.4.4 | bkdAB [BSU24040] or bkdAA [BSU24050] | -
MNXR60445_i: R07601 | 2 H(+) + 4-methyl-2-oxopentanoate + Thiamine diphosphate ⇌ CO(2) + 3-Methyl-1-hydroxybutyl-TPP | intracellular | 1.2.4.4 | bkdAB [BSU24040] or bkdAA [BSU24050] | -
MNXR60446_i: R07602 | H(+) + [Dihydrolipoyllysine-residue (2-methylpropanoyl)transferase] S-(3-methylbutanoyl)dihydrolipoyllysine + Thiamine diphosphate ⇌ 3-Methyl-1-hydroxybutyl-TPP + Enzyme N6-(lipoyl)lysine | intracellular | 1.2.4.4 | bkdAB [BSU24040] or bkdAA [BSU24050] | -
MNXR15557_i: 3-methylbutanoyl-CoA:enzyme N6-(dihydrolipoyl)lysine S-(3-methylbutanoyl)transferase | dihydrolipoylprotein + isovaleryl-CoA ⇌ CoA + [Dihydrolipoyllysine-residue (2-methylpropanoyl)transferase] S-(3-methylbutanoyl)dihydrolipoyllysine | intracellular | 2.3.1.168 | bkdB [BSU24030] | -
MNXR15507_i: (3R)-beta-leucine:NAD+ oxidoreductase(deaminating) | H2O + (3R)-beta-leucine zwitterion + NAD(+) ⇌ H(+) + NADH(2-) + NH4(+) + 3-oxo-4-methylpentanoate | intracellular | 1.4.1.9 | bcd [BSU24080] | -
MNXR5732_i: L-leucine:NAD+ oxidoreductase (deaminating) | H(+) + NADH(2-) + NH4(+) + 4-methyl-2-oxopentanoate ⇌ L-leucine zwitterion + H2O + NAD(+) | intracellular | 1.4.1.9 | bcd [BSU24080] or ilvE [BSU02390] or ilvK [BSU38550] | -
MNXR31792_i: L-Leucine:2-oxoglutarate aminotransferase | 4-methyl-2-oxopentanoate + L-glutamate ⇌ L-leucine zwitterion + 2-oxoglutarate | intracellular | 2.6.1.42, 2.6.1.6, 2.6.1.67 | ilvE [BSU02390] or ilvK [BSU38550] or bcd [BSU24080] | -
MNXR32586_i: L-Valine:2-oxoglutarate aminotransferase | 3-methyl-2-oxobutanoate + L-glutamate ⇌ L-valine zwitterion + 2-oxoglutarate | intracellular | 2.6.1.42, 2.6.1.6 | ilvE [BSU02390] or ilvK [BSU38550] or bcd [BSU24080] | -
MNXR31743_i: L-Isoleucine:2-oxoglutarate aminotransferase | 2-oxoglutarate + L-isoleucine zwitterion ⇌ (S)-3-methyl-2-oxovalerate + L-glutamate | intracellular | 2.6.1.42, 2.6.1.67 | ilvE [BSU02390] or ilvK [BSU38550] or bcd [BSU24080] | -
MNXR5949_i: L-Isoleucine:oxygen oxidoreductase (deaminating) | H2O + L-isoleucine zwitterion + dioxygen ⇌ NH4(+) + hydrogen peroxide + (S)-3-methyl-2-oxovalerate | intracellular | 1.4.3.2 | ilvE [BSU02390] or ilvK [BSU38550] | -
MNXR14818_i: L-Valine:NAD+ oxidoreductase(deaminating) | H(+) + NADH(2-) + NH4(+) + 3-methyl-2-oxobutanoate ⇌ L-valine zwitterion + H2O + NAD(+) | intracellular | 1.4.1.23, 1.4.1.9 | bcd [BSU24080] or ilvE [BSU02390] or ilvK [BSU38550] | -
MNXR15472_i: (S)-Methylmalonate semialdehyde:NAD+ oxidoreductase | H2O + NAD(+) + (S)-methylmalonate semialdehyde ⇌ 2 H(+) + NADH(2-) + methylmalonate(2-) | intracellular | 1.2.1.3 | gucD [BSU02470] or vdhT [BSU07350] or dhaS [BSU19310] or ywdH [BSU37960] or aldY [BSU38830] or aldX [BSU39860] | -
MNXR2960_i: 3-Hydroxy-2-methylpropanoate:NAD+ oxidoreductase | 3-hydroxy-2-isobutyrate + NAD(+) ⇌ H(+) + NADH(2-) + (S)-methylmalonate semialdehyde | intracellular | 1.1.1.31, 1.1.1.35 | yfjR [BSU07990] | -
MNXR30457_i: L-3-amino-isobutanoate:2-oxoglutarate aminotransferase | 2-oxoglutarate + (S)-3-aminoisobutyric acid zwitterion ⇌ L-glutamate + (S)-methylmalonate semialdehyde | intracellular | 2.6.1.22 | gabT [BSU03900] | -
MNXR3601_i: Methylmalonyl-CoA epimerase | (R)-methylmalonyl-CoA(5-) ⇌ (S)-methylmalonyl-CoA(5-) | intracellular | 5.1.99.1 | yqjC [BSU23930] | -

Genes: acoL, pdhD, lpdV, odhB, odhA, bkdB, bkdAB, bkdAA, acoA, acoB, acoC, pdhA, pdhB, pdhC, yhfS, mmgA, ldeG, scoB, scoA, bcd, ilvE, ilvK, fadA, yqjC, yqjD, gucD, vdhT, dhaS, ywdH, aldY, aldX, iolA, gabT, yfjR